Path2Models BMID000000140989: Linoleic acid metabolism
Organism: Salmonella bongori (strain ATCC 43975 / DSM 13772 / NCTC 12419)
2 reactions and 3 genes.
The model assigns no subsystems; reactions are grouped by the KEGG pathway of their KEGG reaction, so a group may be only a fragment of its pathway. Arrows are two-way because the pipeline did not curate directions.

1. 13-HODE:NAD+ oxidoreductase
   H(+) + NADH(2-) + 13-KODE <-> NAD(+) + 13(S)-HODE  (intracellular)
   Genes: SBG_RS07085 [SBG_1367] or SBG_RS09680 [SBG_1875]

2. Phosphatidylcholine 2-acylhydrolase, EC 3.1.1.4
   linoleate + 1-acylglycerophosphocholine <-> a 1,2-diacyl-sn-glycero-3-phosphocholine + H2O  (intracellular)
   Genes: pldA [SBG_3491]

Genes: SBG_RS07085, SBG_RS09680, pldA